A KEGG organism pathway
Organism: Streptomyces sp. VB1 (Prokaryotes > Bacteria > Actinomycetota > Streptomyces)
Projected from a reference pathway through KEGG orthologs, so not all of it need apply to this organism.
Only part of this genome's gene assignments is listed here.

Reactions:
- Malonyl-CoA => Dodecanoyl-[acyl-carrier protein]. Malonyl-CoA + Acetyl-CoA <=> Dodecanoyl-[acyl-carrier protein] (R11671). Catalysed by 3-oxoacyl-[acyl-carrier protein] reductase: fabG (OH133_04485), OH133_05440.

This pathway is Prodigiosin biosynthesis - Streptomyces sp. VB1.
KEGG pathway stvb00333
Class: Metabolism > Biosynthesis of other secondary metabolites

Prodiginines are red-pigmented natural antibiotics that are produced as secondary metabolites and have received renewed attention because of potential clinical interests. In Serratia sp. or actinomycetes such as Streptomyces coelicolor, the tripyrrole molecules of prodigiosin and undecylprodigiosin are formed by the condensation of 4-methoxy-2,2'-bipyrrole-5-carbaldehyde and either 2-methyl-3-n-amyl-pyrrole or 2-undecylpyrrole. The Serratia pig gene cluster and the Streptomyces red gene cluster responsible for these biosynthesis pathways have been identified.
